One subsystem of Model Exported from COBRA Toolbox (EnuhBlaise/Halomonas-elongata-Genome-Scale-Model), a genome-scale metabolic model of Halomonas: 6 reactions and 4 genes.
The model file names no subsystems; reactions are grouped by the subsystem or pathway that their identifiers have in BiGG, VMH, KEGG or MetaCyc, so a group may be only a fragment of its pathway.

1. Dihydroxy acid dehydratase  2 3 dihydroxy 3 methylpentanoate
   (R)-2,3-Dihydroxy-3-methylpentanoate → H2O + R 2 Oxo 3 methylpentanoate  (unknownCompartment1)
   Genes: fig_2745_489_peg_2811

2. Isoleucine dehydrogenase, EC 1.4.1.20, 1.4.1.9
   H2O + Nicotinamide adenine dinucleotide + L-Isoleucine ⇌ Ammonium + H+ + Nicotinamide adenine dinucleotide - reduced + R 2 Oxo 3 methylpentanoate  (unknownCompartment1)
   Genes: fig_2745_489_peg_1979

3. Histidinol phosphate transaminase, EC 2.6.1.9
   L-Glutamate + 3-(Imidazol-4-yl)-2-oxopropyl phosphate → H+ + 2-Oxoglutarate + L-Histidinol phosphate  (unknownCompartment1)
   Genes: fig_2745_489_peg_3029

4. O succinylhomoserine lyase  methanethiol, EC 4.2.99.9
   Methanethiol + O-Succinyl-L-homoserine → H+ + Succinate + L-Methionine  (unknownCompartment1)

5. L methionine S oxide reductase  H2O2
   Hydrogen peroxide + L-Methionine → H2O + L Methionine S oxide  (unknownCompartment1)
   Genes: fig_2745_489_peg_1357

6. L methionine S oxide reductase  trdrd, EC 1.8.4.13, 1.8.4.14
   Reduced thioredoxin + L Methionine S oxide → H2O + L-Methionine + Oxidized thioredoxin  (unknownCompartment1)
   Genes: fig_2745_489_peg_1357

Genes: fig_2745_489_peg_2811, fig_2745_489_peg_3029, fig_2745_489_peg_1979, fig_2745_489_peg_1357

Subsystem: Amino acids and related molecules